Pathway: Fatty acid biosynthesis - Burkholderia pseudomallei NCTC 13179
KEGG pathway bpk00061
Organism: Burkholderia pseudomallei NCTC 13179 (Prokaryotes > Bacteria > Betaproteobacteria > Burkholderia)
Derived from the reference map by orthology, which does not show that the pathway is active here.
Class: Metabolism > Lipid metabolism

Fatty acid biosynthesis, elongation (module M00083, complete in this genome)
Step 1: Acetyl-[acyl-carrier protein] + Malonyl-[acyl-carrier protein] => Acetoacetyl-[acp]. Acetyl-[acyl-carrier protein] + Malonyl-[acyl-carrier protein] <=> Acetoacetyl-[acp] + CO2 + Acyl-carrier protein (R04355, EC 2.3.1.179). Catalysed by 3-oxoacyl-[acyl-carrier-protein] synthase II: fabF (BBK_2515).
Step 2: Acetoacetyl-[acp] <=> (3R)-3-Hydroxybutanoyl-[acyl-carrier protein]. (3R)-3-Hydroxybutanoyl-[acyl-carrier protein] + NADP+ <=> Acetoacetyl-[acp] + NADPH + H+ (R04533, EC 1.1.1.100). Catalysed by 3-oxoacyl-[acyl-carrier protein] reductase: BBK_498, BBK_3572, BBK_5852, fabG (BBK_2513), BBK_368, BBK_3724.
Step 3: (3R)-3-Hydroxybutanoyl-[acyl-carrier protein] <=> But-2-enoyl-[acyl-carrier protein]. (3R)-3-Hydroxybutanoyl-[acyl-carrier protein] <=> But-2-enoyl-[acyl-carrier protein] + H2O (R04428, EC 4.2.1.59). Catalysed by 3-hydroxyacyl-[acyl-carrier-protein] dehydratase: fabZ (BBK_2816).
Step 4: But-2-enoyl-[acyl-carrier protein] <=> Butyryl-[acp]. Butyryl-[acp] + NAD+ <=> But-2-enoyl-[acyl-carrier protein] + NADH + H+ (R04429, EC 1.3.1.9). Catalysed by enoyl-[acyl-carrier protein] reductase I: fabI (BBK_3765), fabI (BBK_2754); enoyl-[acyl-carrier protein] reductase / trans-2-enoyl-CoA reductase (NAD+): BBK_66. Alternatively: Butyryl-[acp] + NADP+ <=> But-2-enoyl-[acyl-carrier protein] + NADPH + H+ (R04430, EC 1.3.1.10). Catalysed by enoyl-[acyl-carrier protein] reductase I: fabI.
Step 5: Butyryl-[acp] + Malonyl-[acyl-carrier protein] => 3-Oxohexanoyl-[acp]. Butyryl-[acp] + Malonyl-[acyl-carrier protein] <=> 3-Oxohexanoyl-[acp] + CO2 + Acyl-carrier protein (R04952, EC 2.3.1.179). Catalysed by 3-oxoacyl-[acyl-carrier-protein] synthase II: fabF.
Step 6: 3-Oxohexanoyl-[acp] <=> (3R)-3-Hydroxyhexanoyl-[acyl-carrier protein]. (3R)-3-Hydroxyhexanoyl-[acyl-carrier protein] + NADP+ <=> 3-Oxohexanoyl-[acp] + NADPH + H+ (R04953, EC 1.1.1.100). Catalysed by 3-oxoacyl-[acyl-carrier protein] reductase: BBK_498, BBK_3572, BBK_5852, fabG, BBK_368, BBK_3724.
Step 7: (3R)-3-Hydroxyhexanoyl-[acyl-carrier protein] <=> trans-Hex-2-enoyl-[acp]. (3R)-3-Hydroxyhexanoyl-[acyl-carrier protein] <=> trans-Hex-2-enoyl-[acp] + H2O (R04954, EC 4.2.1.59). Catalysed by 3-hydroxyacyl-[acyl-carrier-protein] dehydratase: fabZ.
Step 8: trans-Hex-2-enoyl-[acp] <=> Hexanoyl-[acp]. Hexanoyl-[acp] + NAD+ <=> trans-Hex-2-enoyl-[acp] + NADH + H+ (R04955, EC 1.3.1.9). Catalysed by enoyl-[acyl-carrier protein] reductase I: fabI; enoyl-[acyl-carrier protein] reductase / trans-2-enoyl-CoA reductase (NAD+): BBK_66. Alternatively: Hexanoyl-[acp] + NADP+ <=> trans-Hex-2-enoyl-[acp] + NADPH + H+ (R04956, EC 1.3.1.10). Catalysed by enoyl-[acyl-carrier protein] reductase I: fabI.
Step 9: Hexanoyl-[acp] + Malonyl-[acyl-carrier protein] => 3-Oxooctanoyl-[acp]. Hexanoyl-[acp] + Malonyl-[acyl-carrier protein] <=> 3-Oxooctanoyl-[acp] + CO2 + Acyl-carrier protein (R04957, EC 2.3.1.179). Catalysed by 3-oxoacyl-[acyl-carrier-protein] synthase II: fabF.
Step 10: 3-Oxooctanoyl-[acp] <=> (3R)-3-Hydroxyoctanoyl-[acyl-carrier protein]. (3R)-3-Hydroxyoctanoyl-[acyl-carrier protein] + NADP+ <=> 3-Oxooctanoyl-[acp] + NADPH + H+ (R04536, EC 1.1.1.100). Catalysed by 3-oxoacyl-[acyl-carrier protein] reductase: BBK_498, BBK_3572, BBK_5852, fabG, BBK_368, BBK_3724.
Step 11: (3R)-3-Hydroxyoctanoyl-[acyl-carrier protein] <=> trans-Oct-2-enoyl-[acp]. (3R)-3-Hydroxyoctanoyl-[acyl-carrier protein] <=> trans-Oct-2-enoyl-[acp] + H2O (R04537, EC 4.2.1.59). Catalysed by 3-hydroxyacyl-[acyl-carrier-protein] dehydratase: fabZ.
Step 12: trans-Oct-2-enoyl-[acp] <=> Octanoyl-[acp]. Octanoyl-[acp] + NAD+ <=> trans-Oct-2-enoyl-[acp] + NADH + H+ (R04958, EC 1.3.1.9). Catalysed by enoyl-[acyl-carrier protein] reductase I: fabI; enoyl-[acyl-carrier protein] reductase / trans-2-enoyl-CoA reductase (NAD+): BBK_66. Alternatively: Octanoyl-[acp] + NADP+ <=> trans-Oct-2-enoyl-[acp] + NADPH + H+ (R04959, EC 1.3.1.10). Catalysed by enoyl-[acyl-carrier protein] reductase I: fabI.
Step 13: Octanoyl-[acp] + Malonyl-[acyl-carrier protein] => 3-Oxodecanoyl-[acp]. Octanoyl-[acp] + Malonyl-[acyl-carrier protein] <=> 3-Oxodecanoyl-[acp] + CO2 + Acyl-carrier protein (R04960, EC 2.3.1.179). Catalysed by 3-oxoacyl-[acyl-carrier-protein] synthase II: fabF.
Step 14: 3-Oxodecanoyl-[acp] <=> (3R)-3-Hydroxydecanoyl-[acyl-carrier protein]. (3R)-3-Hydroxydecanoyl-[acyl-carrier protein] + NADP+ <=> 3-Oxodecanoyl-[acp] + NADPH (R04534, EC 1.1.1.100). Catalysed by 3-oxoacyl-[acyl-carrier protein] reductase: BBK_498, BBK_3572, BBK_5852, fabG, BBK_368, BBK_3724.
Step 15: (3R)-3-Hydroxydecanoyl-[acyl-carrier protein] <=> trans-Dec-2-enoyl-[acp]. (3R)-3-Hydroxydecanoyl-[acyl-carrier protein] <=> trans-Dec-2-enoyl-[acp] + H2O (R04535, EC 4.2.1.59). Catalysed by 3-hydroxyacyl-[acyl-carrier-protein] dehydratase: fabZ.
Step 16: trans-Dec-2-enoyl-[acp] <=> Decanoyl-[acp]. Decanoyl-[acp] + NAD+ <=> trans-Dec-2-enoyl-[acp] + NADH + H+ (R04961, EC 1.3.1.9). Catalysed by enoyl-[acyl-carrier protein] reductase I: fabI; enoyl-[acyl-carrier protein] reductase / trans-2-enoyl-CoA reductase (NAD+): BBK_66. Alternatively: Decanoyl-[acp] + NADP+ <=> trans-Dec-2-enoyl-[acp] + NADPH + H+ (R04962, EC 1.3.1.10). Catalysed by enoyl-[acyl-carrier protein] reductase I: fabI.
Step 17: Decanoyl-[acp] + Malonyl-[acyl-carrier protein] => 3-Oxododecanoyl-[acp]. Decanoyl-[acp] + Malonyl-[acyl-carrier protein] <=> 3-Oxododecanoyl-[acp] + CO2 + Acyl-carrier protein (R04963, EC 2.3.1.179). Catalysed by 3-oxoacyl-[acyl-carrier-protein] synthase II: fabF.
Step 18: 3-Oxododecanoyl-[acp] <=> (3R)-3-Hydroxydodecanoyl-[acyl-carrier protein]. (3R)-3-Hydroxydodecanoyl-[acyl-carrier protein] + NADP+ <=> 3-Oxododecanoyl-[acp] + NADPH + H+ (R04964, EC 1.1.1.100). Catalysed by 3-oxoacyl-[acyl-carrier protein] reductase: BBK_498, BBK_3572, BBK_5852, fabG, BBK_368, BBK_3724.
Step 19: (3R)-3-Hydroxydodecanoyl-[acyl-carrier protein] <=> trans-Dodec-2-enoyl-[acp]. (3R)-3-Hydroxydodecanoyl-[acyl-carrier protein] <=> trans-Dodec-2-enoyl-[acp] + H2O (R04965, EC 4.2.1.59). Catalysed by 3-hydroxyacyl-[acyl-carrier-protein] dehydratase: fabZ.
Step 20: trans-Dodec-2-enoyl-[acp] <=> Dodecanoyl-[acyl-carrier protein]. Dodecanoyl-[acyl-carrier protein] + NAD+ <=> trans-Dodec-2-enoyl-[acp] + NADH + H+ (R04724, EC 1.3.1.9). Catalysed by enoyl-[acyl-carrier protein] reductase I: fabI; enoyl-[acyl-carrier protein] reductase / trans-2-enoyl-CoA reductase (NAD+): BBK_66. Alternatively: Dodecanoyl-[acyl-carrier protein] + NADP+ <=> trans-Dodec-2-enoyl-[acp] + NADPH + H+ (R04725, EC 1.3.1.10). Catalysed by enoyl-[acyl-carrier protein] reductase I: fabI.
Step 21: Dodecanoyl-[acyl-carrier protein] + Malonyl-[acyl-carrier protein] => 3-Oxotetradecanoyl-[acp]. Dodecanoyl-[acyl-carrier protein] + Malonyl-[acyl-carrier protein] <=> 3-Oxotetradecanoyl-[acp] + CO2 + Acyl-carrier protein (R04726, EC 2.3.1.179). Catalysed by 3-oxoacyl-[acyl-carrier-protein] synthase II: fabF.
Step 22: 3-Oxotetradecanoyl-[acp] <=> (3R)-3-Hydroxytetradecanoyl-[acyl-carrier protein]. (3R)-3-Hydroxytetradecanoyl-[acyl-carrier protein] + NADP+ <=> 3-Oxotetradecanoyl-[acp] + NADPH + H+ (R04566, EC 1.1.1.100). Catalysed by 3-oxoacyl-[acyl-carrier protein] reductase: BBK_498, BBK_3572, BBK_5852, fabG, BBK_368, BBK_3724.
Step 23: (3R)-3-Hydroxytetradecanoyl-[acyl-carrier protein] <=> trans-Tetradec-2-enoyl-[acp]. (3R)-3-Hydroxytetradecanoyl-[acyl-carrier protein] <=> trans-Tetradec-2-enoyl-[acp] + H2O (R04568, EC 4.2.1.59). Catalysed by 3-hydroxyacyl-[acyl-carrier-protein] dehydratase: fabZ.
Step 24: trans-Tetradec-2-enoyl-[acp] <=> Tetradecanoyl-[acp]. Tetradecanoyl-[acp] + NAD+ <=> trans-Tetradec-2-enoyl-[acp] + NADH + H+ (R04966, EC 1.3.1.9). Catalysed by enoyl-[acyl-carrier protein] reductase I: fabI; enoyl-[acyl-carrier protein] reductase / trans-2-enoyl-CoA reductase (NAD+): BBK_66. Alternatively: Tetradecanoyl-[acp] + NADP+ <=> trans-Tetradec-2-enoyl-[acp] + NADPH + H+ (R04967, EC 1.3.1.10). Catalysed by enoyl-[acyl-carrier protein] reductase I: fabI.
Step 25: Tetradecanoyl-[acp] + Malonyl-[acyl-carrier protein] => 3-Oxohexadecanoyl-[acp]. Tetradecanoyl-[acp] + Malonyl-[acyl-carrier protein] <=> 3-Oxohexadecanoyl-[acp] + CO2 + Acyl-carrier protein (R04968, EC 2.3.1.179). Catalysed by 3-oxoacyl-[acyl-carrier-protein] synthase II: fabF.
Step 26: 3-Oxohexadecanoyl-[acp] <=> (3R)-3-Hydroxypalmitoyl-[acyl-carrier protein]. (3R)-3-Hydroxypalmitoyl-[acyl-carrier protein] + NADP+ <=> 3-Oxohexadecanoyl-[acp] + NADPH + H+ (R04543, EC 1.1.1.100). Catalysed by 3-oxoacyl-[acyl-carrier protein] reductase: BBK_498, BBK_3572, BBK_5852, fabG, BBK_368, BBK_3724.
Step 27: (3R)-3-Hydroxypalmitoyl-[acyl-carrier protein] <=> trans-Hexadec-2-enoyl-[acp]. (3R)-3-Hydroxypalmitoyl-[acyl-carrier protein] <=> trans-Hexadec-2-enoyl-[acp] + H2O (R04544, EC 4.2.1.59). Catalysed by 3-hydroxyacyl-[acyl-carrier-protein] dehydratase: fabZ.
Step 28: trans-Hexadec-2-enoyl-[acp] <=> Hexadecanoyl-[acp]. Hexadecanoyl-[acp] + NAD+ <=> trans-Hexadec-2-enoyl-[acp] + NADH + H+ (R04969, EC 1.3.1.9). Catalysed by enoyl-[acyl-carrier protein] reductase I: fabI; enoyl-[acyl-carrier protein] reductase / trans-2-enoyl-CoA reductase (NAD+): BBK_66. Alternatively: Hexadecanoyl-[acp] + NADP+ <=> trans-Hexadec-2-enoyl-[acp] + NADPH + H+ (R04970, EC 1.3.1.10). Catalysed by enoyl-[acyl-carrier protein] reductase I: fabI.

Fatty acid biosynthesis, initiation (module M00082, complete in this genome)
Step 1: Acetyl-CoA <=> Malonyl-CoA. ATP + Acetyl-CoA + HCO3- <=> ADP + Orthophosphate + Malonyl-CoA (R00742, EC 6.4.1.2). Catalysed by acetyl-CoA carboxylase, biotin carboxylase subunit: accC (BBK_1938), accC (BBK_5390); acetyl-CoA carboxylase carboxyl transferase subunit alpha: accA (BBK_2717); acetyl-CoA carboxylase carboxyl transferase subunit beta: accD (BBK_4413); acetyl-CoA carboxylase biotin carboxyl carrier protein: accB (BBK_1939), BBK_5391.
Step 2: Malonyl-CoA => Malonyl-[acyl-carrier protein]. Malonyl-CoA + Acyl-carrier protein <=> CoA + Malonyl-[acyl-carrier protein] (R01626, EC 2.3.1.39). Catalysed by [acyl-carrier-protein] S-malonyltransferase: fabD (BBK_2512), BBK_185.
Step 3: From the substrate of step 1: Acetyl-CoA => Acetyl-[acyl-carrier protein]. Reaction R01624. No gene is listed for this step.
Step 4: Acetyl-[acyl-carrier protein] + Malonyl-[acyl-carrier protein] => Acetoacetyl-[acp]. Reaction R04355 (fabF), as in step 1 of module M00083.
Alternative to steps 3-4: Acetyl-CoA + Malonyl-[acyl-carrier protein] => Acetoacetyl-[acp]. Acetyl-CoA + Malonyl-[acyl-carrier protein] <=> Acetoacetyl-[acp] + CoA + CO2 (R10707, EC 2.3.1.180). Catalysed by 3-oxoacyl-[acyl-carrier-protein] synthase III: pqsD (BBK_5689), fabH (BBK_1538), fabH (BBK_1540), fabH (BBK_2511).

Further reactions
Hexadecanoic acid => Palmitoyl-CoA. ATP + Hexadecanoic acid + CoA <=> AMP + Palmitoyl-CoA + Diphosphate (R01280, EC 6.2.1.3). Catalysed by long-chain-fatty-acid---CoA ligase: fadD (BBK_3380), BBK_1881, BBK_642, BBK_4787.
Acyl-[acyl-carrier protein] + Malonyl-[acyl-carrier protein] => 3-Oxoacyl-[acyl-carrier protein]. Acyl-[acyl-carrier protein] + Malonyl-[acyl-carrier protein] <=> 3-Oxoacyl-[acyl-carrier protein] + CO2 + Acyl-carrier protein (R02768, EC 2.3.1.179). Catalysed by 3-oxoacyl-[acyl-carrier-protein] synthase II: fabF.
3-Oxoacyl-[acyl-carrier protein] <=> (3R)-3-Hydroxyacyl-[acyl-carrier protein]. (3R)-3-Hydroxyacyl-[acyl-carrier protein] + NADP+ <=> 3-Oxoacyl-[acyl-carrier protein] + NADPH + H+ (R02767, EC 1.1.1.100). Catalysed by 3-oxoacyl-[acyl-carrier protein] reductase: BBK_498, BBK_3572, BBK_5852, fabG, BBK_368, BBK_3724.
(3R)-3-Hydroxyacyl-[acyl-carrier protein] <=> trans-2,3-Dehydroacyl-[acyl-carrier protein]. (3R)-3-Hydroxyacyl-[acyl-carrier protein] <=> trans-2,3-Dehydroacyl-[acyl-carrier protein] + H2O (R10208, EC 4.2.1.59). Catalysed by 3-hydroxyacyl-[acyl-carrier-protein] dehydratase: fabZ.
trans-2,3-Dehydroacyl-[acyl-carrier protein] <=> Acyl-[acyl-carrier protein]. Acyl-[acyl-carrier protein] + NAD+ <=> trans-2,3-Dehydroacyl-[acyl-carrier protein] + NADH + H+ (R01403, EC 1.3.1.9). Catalysed by enoyl-[acyl-carrier protein] reductase I: fabI; enoyl-[acyl-carrier protein] reductase / trans-2-enoyl-CoA reductase (NAD+): BBK_66.
trans-2,3-Dehydroacyl-[acyl-carrier protein] <=> Acyl-[acyl-carrier protein]. Acyl-[acyl-carrier protein] + NADP+ <=> trans-2,3-Dehydroacyl-[acyl-carrier protein] + NADPH + H+ (R01404, EC 1.3.1.10). Catalysed by enoyl-[acyl-carrier protein] reductase I: fabI.
Hexadecanoyl-[acp] + Malonyl-[acyl-carrier protein] => 3-Oxostearoyl-[acp]. Hexadecanoyl-[acp] + Malonyl-[acyl-carrier protein] <=> 3-Oxostearoyl-[acp] + Acyl-carrier protein + CO2 (R07762, EC 2.3.1.179). Catalysed by 3-oxoacyl-[acyl-carrier-protein] synthase II: fabF.
3-Oxostearoyl-[acp] <=> (3R)-3-Hydroxyoctadecanoyl-[acyl-carrier protein]. 3-Oxostearoyl-[acp] + NADPH + H+ <=> (3R)-3-Hydroxyoctadecanoyl-[acyl-carrier protein] + NADP+ (R07763, EC 1.1.1.100). Catalysed by 3-oxoacyl-[acyl-carrier protein] reductase: BBK_498, BBK_3572, BBK_5852, fabG, BBK_368, BBK_3724.
(3R)-3-Hydroxyoctadecanoyl-[acyl-carrier protein] <=> (2E)-Octadecenoyl-[acp]. (3R)-3-Hydroxyoctadecanoyl-[acyl-carrier protein] <=> (2E)-Octadecenoyl-[acp] + H2O (R07764, EC 2.3.1.-, 4.2.1.-). Catalysed by 3-hydroxyacyl-[acyl-carrier-protein] dehydratase: fabZ.
(2E)-Octadecenoyl-[acp] <=> Octadecanoyl-[acyl-carrier protein]. (2E)-Octadecenoyl-[acp] + NADH + H+ <=> Octadecanoyl-[acyl-carrier protein] + NAD+ (R07765, EC 1.3.1.9). Catalysed by enoyl-[acyl-carrier protein] reductase I: fabI.
Long-chain fatty acid => Long-chain acyl-CoA. ATP + Long-chain fatty acid + CoA <=> AMP + Diphosphate + Long-chain acyl-CoA (R00390, EC 6.2.1.3). Catalysed by long-chain-fatty-acid---CoA ligase: fadD, BBK_1881, BBK_642, BBK_4787.

Other genes on the map
BBK_1539: putative acyl carrier protein [K02078]
acpP (BBK_2514): acyl carrier protein [K02078]

Modules complete in this genome
beta-Oxidation, acyl-CoA synthesis (M00086)
Fatty acid biosynthesis, initiation (M00082)
Fatty acid biosynthesis, elongation (M00083)
